Pathway: Microbial metabolism in diverse environments - Microcystis protocystis
KEGG pathway mprc01120
Organism: Microcystis protocystis (Prokaryotes > Bacteria > Cyanobacteriota > Microcystis)
The steps and any description are KEGG's general ones. This genome's genes are matched to them by orthology.
Only part of this genome's gene assignments is listed here.
Class: Pathway map

Pentose phosphate pathway, oxidative phase, glucose-6P => ribulose-5P (module M00006, complete in this genome)
1) beta-D-Glucose 6-phosphate <=> D-Glucono-1,5-lactone 6-phosphate. beta-D-Glucose 6-phosphate + NADP+ <=> D-Glucono-1,5-lactone 6-phosphate + NADPH + H+ (R02736, EC 1.1.1.363, 1.1.1.49). Catalysed by glucose-6-phosphate 1-dehydrogenase: zwf (ACQY1X_01890). Alternatively: beta-D-Glucose 6-phosphate + NAD+ <=> D-Glucono-1,5-lactone 6-phosphate + NADH + H+ (R10907, EC 1.1.1.363). Catalysed by glucose-6-phosphate 1-dehydrogenase: zwf.
2) D-Glucono-1,5-lactone 6-phosphate <=> 6-Phospho-D-gluconate. D-Glucono-1,5-lactone 6-phosphate + H2O <=> 6-Phospho-D-gluconate (R02035, EC 3.1.1.31). Catalysed by 6-phosphogluconolactonase: pgl (ACQY1X_11945).
3) 6-Phospho-D-gluconate <=> D-Ribulose 5-phosphate. 6-Phospho-D-gluconate + NADP+ <=> D-Ribulose 5-phosphate + CO2 + NADPH + H+ (R01528, EC 1.1.1.44). Catalysed by 6-phosphogluconate dehydrogenase: gnd (ACQY1X_00180). Alternatively: 6-Phospho-D-gluconate + NAD+ <=> D-Ribulose 5-phosphate + CO2 + NADH + H+ (R10221, EC 1.1.1.343). Catalysed by 6-phosphogluconate dehydrogenase: gnd.

Assimilatory sulfate reduction, sulfate => H2S (module M00176, complete in this genome)
1) Sulfate <=> Adenylyl sulfate. ATP + Sulfate <=> Diphosphate + Adenylyl sulfate (R00529, EC 2.7.7.4). Catalysed by sulfate adenylyltransferase: sat (ACQY1X_08480).
2) Adenylyl sulfate <=> 3'-Phosphoadenylyl sulfate. ATP + Adenylyl sulfate <=> ADP + 3'-Phosphoadenylyl sulfate (R00509, EC 2.7.1.25). Catalysed by adenylylsulfate kinase: cysC (ACQY1X_08650).
3) 3'-Phosphoadenylyl sulfate <=> Sulfite. Thioredoxin + 3'-Phosphoadenylyl sulfate <=> Thioredoxin disulfide + Sulfite + Adenosine 3',5'-bisphosphate (R02021, EC 1.8.4.8). Catalysed by phosphoadenosine phosphosulfate reductase: cysH (ACQY1X_04590).
4) Sulfite <=> Hydrogen sulfide. Hydrogen sulfide + 6 Oxidized ferredoxin + 3 H2O <=> Sulfite + 6 Reduced ferredoxin + 6 H+ (R00859, EC 1.8.7.1). Catalysed by sulfite reductase (ferredoxin): sir (ACQY1X_08510).

Pentose phosphate pathway, non-oxidative phase, fructose-6P => ribose-5P (module M00007, complete in this genome)
1) D-Fructose 6-phosphate + D-Glyceraldehyde 3-phosphate <=> D-Erythrose 4-phosphate + D-Xylulose 5-phosphate (R01067, EC 2.2.1.1). Catalysed by transketolase: tkt (ACQY1X_02480).
2) D-Erythrose 4-phosphate + D-Fructose 6-phosphate <=> Sedoheptulose 7-phosphate + D-Glyceraldehyde 3-phosphate. Reaction R08575.
3) Sedoheptulose 7-phosphate + D-Glyceraldehyde 3-phosphate <=> D-Ribose 5-phosphate + D-Xylulose 5-phosphate (R01641, EC 2.2.1.1). Catalysed by transketolase: tkt.
4) D-Xylulose 5-phosphate <=> D-Ribulose 5-phosphate. Reaction R01529.
5) D-Ribulose 5-phosphate <=> D-Ribose 5-phosphate. D-Ribose 5-phosphate <=> D-Ribulose 5-phosphate (R01056, EC 5.3.1.6). Catalysed by ribose 5-phosphate isomerase A: rpiA (ACQY1X_21440).

CAM (Crassulacean acid metabolism), dark (module M00168, complete in this genome)
1) Phosphoenolpyruvate + CO2 <=> Oxaloacetate. Orthophosphate + Oxaloacetate <=> H2O + Phosphoenolpyruvate + CO2 (R00345, EC 4.1.1.31). Catalysed by phosphoenolpyruvate carboxylase: ppc (ACQY1X_07050).
2) Oxaloacetate <=> (S)-Malate. (S)-Malate + NAD+ <=> Oxaloacetate + NADH + H+ (R00342, EC 1.1.1.37). Catalysed by malate dehydrogenase: mdh (ACQY1X_21995).

Reductive pentose phosphate cycle (Calvin cycle) (module M00165, partly present)
1) CO2 + D-Ribulose 1,5-bisphosphate <=> 3-Phospho-D-glycerate. D-Ribulose 1,5-bisphosphate + CO2 + H2O <=> 2 3-Phospho-D-glycerate (R00024, EC 4.1.1.39). Catalysed by ribulose-bisphosphate carboxylase small chain: ACQY1X_07450.
2) 3-Phospho-D-glycerate <=> 3-Phospho-D-glyceroyl phosphate. ATP + 3-Phospho-D-glycerate <=> ADP + 3-Phospho-D-glyceroyl phosphate (R01512, EC 2.7.2.3). Catalysed by phosphoglycerate kinase: ACQY1X_01875.
3) 3-Phospho-D-glyceroyl phosphate <=> D-Glyceraldehyde 3-phosphate. D-Glyceraldehyde 3-phosphate + Orthophosphate + NAD+ <=> 3-Phospho-D-glyceroyl phosphate + NADH + H+ (R01061, EC 1.2.1.12). Catalysed by glyceraldehyde 3-phosphate dehydrogenase (phosphorylating): gap (ACQY1X_08795).
4) D-Glyceraldehyde 3-phosphate <=> Glycerone phosphate (R01015, EC 5.3.1.1). Catalysed by triosephosphate isomerase (TIM): tpiA (ACQY1X_11965).
5) D-Glyceraldehyde 3-phosphate + Glycerone phosphate <=> D-Fructose 1,6-bisphosphate. D-Fructose 1,6-bisphosphate <=> Glycerone phosphate + D-Glyceraldehyde 3-phosphate (R01068, EC 4.1.2.13). Catalysed by fructose-bisphosphate aldolase, class II: fba (ACQY1X_18495).
6) D-Fructose 1,6-bisphosphate <=> D-Fructose 6-phosphate. D-Fructose 1,6-bisphosphate + H2O <=> D-Fructose 6-phosphate + Orthophosphate (R00762, EC 3.1.3.11). Catalysed by fructose-1,6-bisphosphatase I: fbp (ACQY1X_14470); fructose-1,6-bisphosphatase II / sedoheptulose-1,7-bisphosphatase: glpX (ACQY1X_09465).
7) D-Fructose 6-phosphate + D-Glyceraldehyde 3-phosphate <=> D-Erythrose 4-phosphate + D-Xylulose 5-phosphate. Reaction R01067 (tkt), as in step 1 of module M00007.
8) D-Erythrose 4-phosphate + Glycerone phosphate <=> Sedoheptulose 1,7-bisphosphate. Sedoheptulose 1,7-bisphosphate <=> Glycerone phosphate + D-Erythrose 4-phosphate (R01829, EC 4.1.2.13). Catalysed by fructose-bisphosphate aldolase, class II: fba.
9) From the product of step 7: D-Erythrose 4-phosphate + D-Fructose 6-phosphate <=> Sedoheptulose 7-phosphate + D-Glyceraldehyde 3-phosphate. Reaction R08575.
10) From the product of step 8: Sedoheptulose 1,7-bisphosphate <=> Sedoheptulose 7-phosphate. Sedoheptulose 1,7-bisphosphate + H2O <=> Sedoheptulose 7-phosphate + Orthophosphate (R01845, EC 3.1.3.11, 3.1.3.37). Catalysed by fructose-1,6-bisphosphatase II / sedoheptulose-1,7-bisphosphatase: glpX.
11) Sedoheptulose 7-phosphate + D-Glyceraldehyde 3-phosphate <=> D-Ribose 5-phosphate + D-Xylulose 5-phosphate. Reaction R01641 (tkt), as in step 3 of module M00007.
12) D-Ribose 5-phosphate <=> D-Ribulose 5-phosphate. Reaction R01056 (rpiA), as in step 5 of module M00007.
13) From the product of step 11: D-Xylulose 5-phosphate <=> D-Ribulose 5-phosphate. Reaction R01529.
14) D-Ribulose 5-phosphate <=> D-Ribulose 1,5-bisphosphate. Reaction R01523.

Reductive citrate cycle (Arnon-Buchanan cycle) (module M00173, partly present)
1) Acetyl-CoA <=> Pyruvate. 2 Reduced ferredoxin + Acetyl-CoA + CO2 + 2 H+ <=> 2 Oxidized ferredoxin + Pyruvate + CoA (R01196, EC 1.2.7.1). Catalysed by pyruvate-ferredoxin/flavodoxin oxidoreductase: nifJ (ACQY1X_02890). Alternatively: Pyruvate + CoA + Oxidized flavodoxin <=> Acetyl-CoA + CO2 + Reduced flavodoxin (R10866, EC 1.2.8.1). Catalysed by pyruvate-ferredoxin/flavodoxin oxidoreductase: nifJ.
2) Pyruvate <=> Phosphoenolpyruvate. Reaction R00199 or R00206.
3) Phosphoenolpyruvate <=> Oxaloacetate. Reaction R00345 (ppc), as in step 1 of module M00168.
4) Oxaloacetate <=> (S)-Malate. Reaction R00342 (mdh), as in step 2 of module M00168.
5) (S)-Malate <=> Fumarate. (S)-Malate <=> Fumarate + H2O (R01082, EC 4.2.1.2). Catalysed by fumarate hydratase, class II: fumC (ACQY1X_09250).
6) Fumarate <=> Succinate. Quinone + Succinate <=> Hydroquinone + Fumarate (R02164, EC 1.3.5.1). Catalysed by succinate dehydrogenase flavoprotein subunit: ACQY1X_04930.
7) Succinate <=> Succinyl-CoA. Reaction R00405.
8) Succinyl-CoA <=> 2-Oxoglutarate. Reaction R01197.
9) 2-Oxoglutarate <=> Isocitrate. Isocitrate + NADP+ <=> 2-Oxoglutarate + CO2 + NADPH + H+ (R00267, EC 1.1.1.42). Catalysed by isocitrate dehydrogenase: ACQY1X_10210.
10) Isocitrate <=> cis-Aconitate. Isocitrate <=> cis-Aconitate + H2O (R01900, EC 4.2.1.3). Catalysed by aconitate hydratase 2 / 2-methylisocitrate dehydratase: acnB (ACQY1X_05690).
11) cis-Aconitate <=> Citrate. Citrate <=> cis-Aconitate + H2O (R01325, EC 4.2.1.3). Catalysed by aconitate hydratase 2 / 2-methylisocitrate dehydratase: acnB.
12) Citrate <=> (3S)-Citryl-CoA. Reaction R01322.
13) (3S)-Citryl-CoA <=> Oxaloacetate + Acetyl-CoA. Reaction R00354.

Further reactions
- Acetyl-CoA <=> Malonyl-CoA. ATP + Acetyl-CoA + HCO3- <=> ADP + Orthophosphate + Malonyl-CoA (R00742, EC 6.4.1.2). Catalysed by acetyl-CoA carboxylase, biotin carboxylase subunit: accC (ACQY1X_07185); acetyl-CoA carboxylase carboxyl transferase subunit beta: accD (ACQY1X_06230); acetyl-CoA carboxylase biotin carboxyl carrier protein: accB (ACQY1X_06450).
- Acetoacetyl-CoA <=> Acetyl-CoA. 2 Acetyl-CoA <=> CoA + Acetoacetyl-CoA (R00238, EC 2.3.1.9). Catalysed by acetyl-CoA C-acetyltransferase: phaA (ACQY1X_18440).
- Acetaldehyde <=> Acetyl-CoA. Acetaldehyde + CoA + NAD+ <=> Acetyl-CoA + NADH + H+ (R00228, EC 1.2.1.10). Catalysed by acetaldehyde dehydrogenase / alcohol dehydrogenase: adhE (ACQY1X_21255).
- Isocitrate <=> Oxalosuccinate. Isocitrate + NADP+ <=> Oxalosuccinate + NADPH + H+ (R01899, EC 1.1.1.42). Catalysed by isocitrate dehydrogenase: ACQY1X_10210.
- Oxalosuccinate <=> 2-Oxoglutarate. Oxalosuccinate <=> 2-Oxoglutarate + CO2 (R00268, EC 1.1.1.42). Catalysed by isocitrate dehydrogenase: ACQY1X_10210.
- Glycine <=> L-Serine. 5,10-Methylenetetrahydrofolate + Glycine + H2O <=> Tetrahydrofolate + L-Serine (R00945, EC 2.1.2.1). Catalysed by glycine hydroxymethyltransferase: glyA (ACQY1X_07055).
- 2-Phospho-D-glycerate <=> Phosphoenolpyruvate. 2-Phospho-D-glycerate <=> Phosphoenolpyruvate + H2O (R00658, EC 4.2.1.11). Catalysed by enolase 1/2/3: eno (ACQY1X_20615).
- Acetyl phosphate <=> Acetyl-CoA. Acetyl-CoA + Orthophosphate <=> CoA + Acetyl phosphate (R00230, EC 2.3.1.8). Catalysed by phosphate acetyltransferase: pta (ACQY1X_15505).
- Acetate <=> Acetyl-CoA. ATP + Acetate + CoA <=> AMP + Diphosphate + Acetyl-CoA (R00235, EC 6.2.1.1). Catalysed by acetyl-CoA synthetase: acs (ACQY1X_07330).
- 10-Formyltetrahydrofolate <=> 5,10-Methenyltetrahydrofolate. 5,10-Methenyltetrahydrofolate + H2O <=> 10-Formyltetrahydrofolate + H+ (R01655, EC 3.5.4.9). Catalysed by methylenetetrahydrofolate dehydrogenase (NADP+) / methenyltetrahydrofolate cyclohydrolase: folD (ACQY1X_01020).
- 5,10-Methenyltetrahydrofolate <=> 5,10-Methylenetetrahydrofolate. 5,10-Methylenetetrahydrofolate + NADP+ <=> 5,10-Methenyltetrahydrofolate + NADPH (R01220, EC 1.5.1.5). Catalysed by methylenetetrahydrofolate dehydrogenase (NADP+) / methenyltetrahydrofolate cyclohydrolase: folD.
- 5-Amino-6-(1-D-ribitylamino)uracil <=> 5-Amino-5-(4-hydroxybenzyl)-6-(D-ribitylimino)-5,6-dihydrouracil. 5-Amino-6-(1-D-ribitylamino)uracil + L-Tyrosine + S-Adenosyl-L-methionine <=> 5-Amino-5-(4-hydroxybenzyl)-6-(D-ribitylimino)-5,6-dihydrouracil + Iminoglycine + L-Methionine + 5'-Deoxyadenosine (R12161, EC 2.5.1.147). Catalysed by 5-amino-6-(D-ribitylamino)uracil---L-tyrosine 4-hydroxyphenyl transferase: cofH (ACQY1X_12305).
- (2R)-3-Sulfolactate <=> 3-Sulfopyruvate. (2R)-3-Sulfolactate + NAD+ <=> 3-Sulfopyruvate + NADH + H+ (R07136, EC 1.1.1.37). Catalysed by malate dehydrogenase: mdh.
- Oxaloacetate <=> Phosphoenolpyruvate. ATP + Oxaloacetate <=> ADP + Phosphoenolpyruvate + CO2 (R00341, EC 4.1.1.49). Catalysed by phosphoenolpyruvate carboxykinase (ATP): pckA (ACQY1X_07595).
- (Z)-But-2-ene-1,2,3-tricarboxylate <=> (2S,3R)-3-Hydroxybutane-1,2,3-tricarboxylate. (2S,3R)-3-Hydroxybutane-1,2,3-tricarboxylate <=> (Z)-But-2-ene-1,2,3-tricarboxylate + H2O (R04425, EC 4.2.1.99). Catalysed by aconitate hydratase 2 / 2-methylisocitrate dehydratase: acnB.
- Glycolate <=> Glyoxylate. Glycolate + Oxygen <=> Glyoxylate + Hydrogen peroxide (R00475, EC 1.1.3.15). Catalysed by glycolate dehydrogenase FAD-linked subunit: glcD (ACQY1X_01725).
- Glycolate <=> Glyoxylate. Glycolate + Acceptor <=> Glyoxylate + Reduced acceptor (R00476, EC 1.1.99.14). Catalysed by glycolate dehydrogenase FAD-linked subunit: glcD.
- Pyruvate <=> Acetyl-CoA. Pyruvate + CoA + NAD+ <=> Acetyl-CoA + CO2 + NADH + H+ (R00209, EC 1.2.1.104). Catalysed by pyruvate dehydrogenase E1 component subunit alpha: pdhA (ACQY1X_12340); dihydrolipoyl dehydrogenase: lpdA (ACQY1X_12705).
- L-Glutamate <=> L-Glutamine. 2 L-Glutamate + 2 Oxidized ferredoxin <=> L-Glutamine + 2-Oxoglutarate + 2 Reduced ferredoxin + 2 H+ (R00021, EC 1.4.7.1). Catalysed by glutamate synthase (ferredoxin): gltB (ACQY1X_12895), gltB (ACQY1X_15670).
- 2-Oxoglutarate <=> Succinyl-CoA. 2-Oxoglutarate + CoA + NAD+ <=> Succinyl-CoA + CO2 + NADH + H+ (R08549, EC 1.2.1.105). Catalysed by dihydrolipoyl dehydrogenase: lpdA.
- L-Glutamate <=> L-Glutamyl-tRNA(Glu). tRNA(Glu) + L-Glutamate + ATP <=> L-Glutamyl-tRNA(Glu) + Diphosphate + AMP (R05578, EC 6.1.1.17). Catalysed by glutamyl-tRNA synthetase: gltX (ACQY1X_01765).
- 5-Aminolevulinate <=> Porphobilinogen. 2 5-Aminolevulinate <=> Porphobilinogen + 2 H2O (R00036, EC 4.2.1.24). Catalysed by porphobilinogen synthase: hemB (ACQY1X_00775), hemB (ACQY1X_04725).
- Porphobilinogen <=> Hydroxymethylbilane. 4 Porphobilinogen + H2O <=> Hydroxymethylbilane + 4 Ammonia (R00084, EC 2.5.1.61). Catalysed by hydroxymethylbilane synthase: hemC (ACQY1X_23470).
- Hydroxymethylbilane <=> Uroporphyrinogen III. Hydroxymethylbilane <=> Uroporphyrinogen III + H2O (R03165, EC 4.2.1.75). Catalysed by uroporphyrinogen III methyltransferase / synthase: cobA (ACQY1X_11400).
- Uroporphyrinogen III <=> Precorrin 2. 2 S-Adenosyl-L-methionine + Uroporphyrinogen III <=> 2 S-Adenosyl-L-homocysteine + Precorrin 2 (R03194, EC 2.1.1.107). Catalysed by uroporphyrin-III C-methyltransferase: cobA (ACQY1X_15740); uroporphyrinogen III methyltransferase / synthase: cobA.
- L-Serine <=> O-Acetyl-L-serine. L-Serine + Acetyl-CoA <=> O-Acetyl-L-serine + CoA (R00586, EC 2.3.1.30). Catalysed by serine O-acetyltransferase: epsC (ACQY1X_02110), cysE (ACQY1X_03020).
- L-Serine <=> 5,10-Methylenetetrahydromethanopterin. L-Serine + 5,6,7,8-Tetrahydromethanopterin <=> 5,10-Methylenetetrahydromethanopterin + Glycine + H2O (R09099, EC 2.1.2.1). Catalysed by glycine hydroxymethyltransferase: glyA.
- 2-Phospho-D-glycerate <=> 3-Phospho-D-glycerate (R01518, EC 5.4.2.12). Catalysed by 2,3-bisphosphoglycerate-independent phosphoglycerate mutase: gpmI (ACQY1X_19895).
- Urea <=> HCO3- + Ammonia. Urea + 2 H2O <=> HCO3- + 2 Ammonia (R13420, EC 3.5.1.5). Catalysed by urease subunit alpha: ureC (ACQY1X_16435); urease subunit gamma: ureA (ACQY1X_22145).
- Ethanol <=> Acetaldehyde. Ethanol + NADP+ <=> Acetaldehyde + NADPH + H+ (R00746, EC 1.1.1.2). Catalysed by alcohol/geraniol dehydrogenase (NADP+): ahr (ACQY1X_23500).
- Ethanol <=> Acetaldehyde. Ethanol + NAD+ <=> Acetaldehyde + NADH + H+ (R00754, EC 1.1.1.1). Catalysed by acetaldehyde dehydrogenase / alcohol dehydrogenase: adhE.
- D-Fructose 1-phosphate <=> Glycerone phosphate. D-Fructose 1-phosphate <=> Glycerone phosphate + D-Glyceraldehyde (R02568, EC 4.1.2.13). Catalysed by fructose-bisphosphate aldolase, class II: fba.
- Butanal <=> Butanoyl-CoA. Butanal + CoA + NAD+ <=> Butanoyl-CoA + NADH + H+ (R01172, EC 1.2.1.10). Catalysed by acetaldehyde dehydrogenase / alcohol dehydrogenase: adhE.
- Pyridoxamine <=> Pyridoxal. Pyridoxamine + H2O + Oxygen <=> Pyridoxal + Ammonia + Hydrogen peroxide (R01710, EC 1.4.3.5). Catalysed by pyridoxamine 5'-phosphate oxidase: pdxH (ACQY1X_09395).
- Pyridoxine <=> Pyridoxal. Pyridoxine + Oxygen <=> Pyridoxal + Hydrogen peroxide (R01711, EC 1.4.3.5). Catalysed by pyridoxamine 5'-phosphate oxidase: pdxH.
- L-Homoserine <=> O-Phospho-L-homoserine. ATP + L-Homoserine <=> ADP + O-Phospho-L-homoserine (R01771, EC 2.7.1.39). Catalysed by homoserine kinase: thrB (ACQY1X_12445).
- O-Phospho-L-homoserine <=> L-Threonine. O-Phospho-L-homoserine + H2O <=> L-Threonine + Orthophosphate (R01466, EC 4.2.3.1). Catalysed by threonine synthase: thrC (ACQY1X_03165), thrC (ACQY1X_05575).
- L-Homoserine <=> O-Succinyl-L-homoserine. Succinyl-CoA + L-Homoserine <=> CoA + O-Succinyl-L-homoserine (R01777, EC 2.3.1.46). Catalysed by homoserine O-acetyltransferase/O-succinyltransferase: metX (ACQY1X_09820).
- LL-2,6-Diaminoheptanedioate <=> meso-2,6-Diaminoheptanedioate (R02735, EC 5.1.1.7). Catalysed by diaminopimelate epimerase: dapF (ACQY1X_05550).
- Geraniol <=> Geranial. Geraniol + NADP+ <=> Geranial + NADPH + H+ (R03581, EC 1.1.1.183). Catalysed by alcohol/geraniol dehydrogenase (NADP+): ahr.
- 2,3,4,5-Tetrahydrodipicolinate <=> (2S,4S)-4-Hydroxy-2,3,4,5-tetrahydrodipicolinate. 2,3,4,5-Tetrahydrodipicolinate + NAD+ + H2O <=> (2S,4S)-4-Hydroxy-2,3,4,5-tetrahydrodipicolinate + NADH + H+ (R04198, EC 1.17.1.8). Catalysed by 4-hydroxy-tetrahydrodipicolinate reductase: dapB (ACQY1X_22720).
- 2,3,4,5-Tetrahydrodipicolinate <=> (2S,4S)-4-Hydroxy-2,3,4,5-tetrahydrodipicolinate. 2,3,4,5-Tetrahydrodipicolinate + NADP+ + H2O <=> (2S,4S)-4-Hydroxy-2,3,4,5-tetrahydrodipicolinate + NADPH + H+ (R04199, EC 1.17.1.8). Catalysed by 4-hydroxy-tetrahydrodipicolinate reductase: dapB.
- trans-3-Chloro-2-propene-1-ol <=> trans-3-Chloroallyl aldehyde. trans-3-Chloro-2-propene-1-ol + NAD+ <=> trans-3-Chloroallyl aldehyde + NADH + H+ (R05233, EC 1.1.1.1). Catalysed by acetaldehyde dehydrogenase / alcohol dehydrogenase: adhE.
- cis-3-Chloro-2-propene-1-ol <=> cis-3-Chloroallyl aldehyde. cis-3-Chloro-2-propene-1-ol + NAD+ <=> cis-3-Chloroallyl aldehyde + NADH + H+ (R05234, EC 1.1.1.1). Catalysed by acetaldehyde dehydrogenase / alcohol dehydrogenase: adhE.
- 1-Hydroxymethylnaphthalene <=> 1-Naphthaldehyde. 1-Hydroxymethylnaphthalene + NAD+ <=> 1-Naphthaldehyde + NADH + H+ (R06917, EC 1.1.1.1). Catalysed by acetaldehyde dehydrogenase / alcohol dehydrogenase: adhE.
- (2-Naphthyl)methanol <=> 2-Naphthaldehyde. (2-Naphthyl)methanol + NAD+ <=> 2-Naphthaldehyde + NADH + H+ (R06927, EC 1.1.1.1). Catalysed by acetaldehyde dehydrogenase / alcohol dehydrogenase: adhE.
- Nerol <=> cis-Citral. Nerol + NADP+ <=> cis-Citral + NADPH + H+ (R08083, EC 1.1.1.183). Catalysed by alcohol/geraniol dehydrogenase (NADP+): ahr.

Modules complete in this genome
- Pentose phosphate pathway, oxidative phase, glucose-6P => ribulose-5P (M00006)
- Pentose phosphate pathway, non-oxidative phase, fructose-6P => ribose-5P (M00007)
- Assimilatory sulfate reduction, sulfate => H2S (M00176)
- Phosphate acetyltransferase-acetate kinase pathway, acetyl-CoA => acetate (M00579)
- CAM (Crassulacean acid metabolism), dark (M00168)
